Glutathione metabolism in an organism or community that the file does not name
Subsystem of gel_base_model (margu2/iGEL604-GEM), a genome-scale metabolic model of an organism or community that the file does not name. It holds 10 reactions and 8 genes.

1. glutathione:NADP+ oxidoreductase (R00115), EC 1.8.1.7
   NADP+ + 2 Glutathione ⇌ NADPH + H+ + Glutathione disulfide  (system)
   Genes: IB49_15580
   Note: Included by getKEGGModelForOrganism (using HMMs)

2. 5-oxo-L-proline amidohydrolase (ATP-hydrolysing) (R00251), EC 3.5.2.9
   2 H2O + ATP + 5-Oxoproline ⇌ ADP + Orthophosphate + L-Glutamate  (system)
   Genes: IB49_17855 or IB49_17860
   Note: Included by getKEGGModelForOrganism (using HMMs)

3. L-cysteinylglycine dipeptidase (R00899), EC 3.4.11.1, 3.4.11.2, 3.4.11.23, 3.4.13.-
   H2O + Cys-Gly ⇌ Glycine + L-Cysteine  (system)
   Genes: IB49_06830
   Note: Included by getKEGGModelForOrganism (using HMMs)

4. rxn12003 (R04951), EC 3.4.11.1, 3.4.11.2, 3.4.11.23, 3.4.13.-
   H2O + R-S-Cysteinylglycine ⇌ Glycine + S-Substituted L-cysteine  (system)
   Genes: IB49_06830
   Note: Included by getKEGGModelForOrganism (using HMMs)

5. 6-phospho-D-gluconate:NADP+ 2-oxidoreductase (decarboxylating) (R01528), EC 1.1.1.44, 1.1.1.351
   NADP+ + 6-Phospho-D-gluconate ⇌ NADPH + CO2 + H+ + D-Ribulose 5-phosphate  (system)
   Genes: IB49_03505
   Note: Included by getKEGGModelForOrganism (using HMMs)

6. S-adenosylmethioninamine:putrescine 3-aminopropyltransferase (R01920), EC 2.5.1.16
   Putrescine + S-Adenosylmethioninamine ⇌ 5'-Methylthioadenosine + Spermidine  (system)
   Genes: IB49_09580
   Note: Included by getKEGGModelForOrganism (using HMMs)

7. S-adenosylmethioninamine:spermidine 3-aminopropyltransferase (R02869), EC 2.5.1.16, 2.5.1.22
   Spermidine + S-Adenosylmethioninamine ⇌ 5'-Methylthioadenosine + Spermine  (system)
   Genes: IB49_09580
   Note: Included by getKEGGModelForOrganism (using HMMs)

8. 6-phospho-D-gluconate:NADP+ 2-oxidoreductase (R02034), EC 1.1.1.43
   NADP+ + 6-Phospho-D-gluconate ⇌ NADPH + H+ + 6-Phospho-2-dehydro-D-gluconate  (system)
   Genes: IB49_06925
   Note: Included by getKEGGModelForOrganism (using HMMs)

9. beta-D-glucose-6-phosphate:NADP+ 1-oxoreductase (R02736), EC 1.1.1.49, 1.1.1.363
   NADP+ + beta-D-Glucose 6-phosphate ⇌ NADPH + H+ + D-Glucono-1,5-lactone 6-phosphate  (system)
   Genes: IB49_03475
   Note: Included by getKEGGModelForOrganism (using HMMs)

10. S-adenosylmethioninamine:cadaverine 3-aminopropyltransferase (R08359), EC 2.5.1.16
   S-Adenosylmethioninamine + Cadaverine → 5'-Methylthioadenosine + Aminopropylcadaverine  (system)
   Genes: IB49_09580
   Note: Included by getKEGGModelForOrganism (using HMMs)